One subsystem of Gut microbiome atlas model msp_0426, a genome-scale metabolic model of Dialister sp. CAG:486 (metagenomic species pangenome msp_0426): 3 reactions.
The model file names no subsystems; reactions are grouped by the subsystem or pathway that their identifiers have in BiGG, VMH, KEGG or MetaCyc, so a group may be only a fragment of its pathway.

1. rxn07573, EC 1.1.1.-
   NADPH + H+ + 3-Oxostearoyl-CoA => NADP + 3-Hydroxystearoyl-CoA  (cytosol)

2. rxn07725, EC 4.2.1.-
   H2O + (2E,6Z,9Z,12Z,15Z,18Z,21Z)-Tetracosahepta-2,6,9,12,15,18,21-enoyl- CoA => (6Z,9Z,12Z,15Z,18Z,21Z)-3-Hydroxytetracosahexa-6,9,12,15,18,21- enoyl-CoA  (cytosol)

3. rxn07741, EC 4.2.1.-
   H2O + (2E,6Z,9Z,12Z,15Z,18Z)-Tetracosahexa-2,6,9,12,15,18-enoyl-CoA => (6Z,9Z,12Z,15Z,18Z)-3-Hydroxytetracosapenta-6,9,12,15,18-enoyl-CoA  (cytosol)

Subsystem: Biosynthesis of unsaturated fatty acids